Aminosugar metabolism in Escherichia coli 90 0039
Subsystem of AGORA2 Escherichia coli 90 0039, a genome-scale metabolic model of Escherichia coli 90 0039, version 2.01. It holds 18 reactions and 29 genes.

1. N-Acetylneuraminate lyase, EC 4.1.3.3
   N-acetylneuraminate → N-acetyl-D-mannosamine + Pyruvate  (cytosol)
   Genes: (BC82_RS07010 or WP_000224714.1) or (BC82_RS07010 or WP_000224714.1)

2. N-Acetyl-D-Mannosamine Kinase, EC 2.7.1.60
   N-acetyl-D-mannosamine + ATP → N-acetyl-D-mannosamine 6-phosphate(2-) + ADP + H+  (cytosol)
   Genes: BC82_RS07025 or WP_000209030.1

3. N-acetylmannosamine 6-phosphate epimerase, EC 5.1.3.9
   N-acetyl-D-mannosamine 6-phosphate(2-) ⇌ N-acetyl-D-glucosamine 6-phosphate(2-)  (cytosol)
   Genes: WP_001301938.1 or BC82_RS07020

4. Phosphoacetylglucosamine Mutase, EC 5.4.2.3
   N-acetyl-D-glucosamine 6-phosphate(2-) ⇌ N-Acetyl-D-glucosamine 1-phosphate  (cytosol)
   Genes: BC82_RS01190 or WP_000816471.1

5. UDP-N-Acetylglucosamine Diphosphorylase, EC 2.7.7.23
   N-Acetyl-D-glucosamine 1-phosphate + H+ + UTP → Diphosphate + UDP-N-acetyl-alpha-D-glucosamine(2-)  (cytosol)
   Genes: 1005401.3.4507_5_4.peg

6. UDP-N-acetylglucosamine 2-epimerase, EC 5.1.3.14
   UDP-N-acetyl-alpha-D-glucosamine(2-) ⇌ UDP-N-acetyl-D-mannosamine  (cytosol)
   Genes: BC82_RS04100

7. UDP-N-acetyl-D-mannosamine oxidoreductase, EC 1.1.1.336
   H2O + 2 NAD+ + UDP-N-acetyl-D-mannosamine → 3 H+ + 2 NADH + UDP-N-acetyl-D-mannosaminouronate  (cytosol)
   Genes: BC82_RS04095 or WP_000006621.1

8. UDP-N-acetyl-D-glucosamine 2-epimerase (Hydrolysis), EC 3.2.1.183, 5.1.3.14, 5.1.3.7
   H2O + UDP-N-acetyl-alpha-D-glucosamine(2-) ⇌ N-acetyl-D-mannosamine + H+ + UDP  (cytosol)
   Genes: BC82_RS04100

9. N-Acetyl-D-mannosamine 6-phosphate hydrolase
   N-acetyl-D-mannosamine + phosphate ⇌ N-acetyl-D-mannosamine 6-phosphate(2-) + H2O  (cytosol)
   Genes: WP_001302045.1

10. UDP-N-Acetylglucosamine 4-Epimerase, EC 5.1.3.7
   UDP-N-acetyl-alpha-D-glucosamine(2-) ⇌ UDP-N-acetyl-D-galactosamine(2-)  (cytosol)
   Genes: BC82_RS21385 or (BC82_RS13105 or WP_001265443.1 or BC82_RS21385)

11. UDP-N-acetylglucosamine acyltransferase, EC 2.3.1.129
   (R)-3-Hydroxytetradecanoyl-[acyl-carrier protein] + UDP-N-acetyl-alpha-D-glucosamine(2-) ⇌ acyl carrier protein + UDP-3-O-(3-hydroxytetradecanoyl)-N-acetylglucosamine  (cytosol)
   Genes: BC82_RS24735 or WP_000565963.1

12. UDP-N-acetylglucosamine 1-carboxyvinyltransferase (EC 2.5.1.7)
   Phosphoenolpyruvate + UDP-N-acetyl-alpha-D-glucosamine(2-) ⇌ phosphate + UDP-N-acetyl-3-O-(1-carboxyvinyl)-D-glucosamine  (cytosol)
   Genes: BC82_RS07160 or WP_000357265.1

13. N-Acetylglucosamine-6-Phosphate Deacetylase, EC 3.5.1.25
   N-acetyl-D-glucosamine 6-phosphate(2-) + H2O → Acetate + D-Glucosamine 6-phosphate  (cytosol)
   Genes: WP_001301829.1 or BC82_RS21810 or WP_000271153.1

14. Glucosamine-6-Phosphate Deaminase, EC 3.5.99.6
   D-Glucosamine 6-phosphate + H2O → D-Fructose 6-phosphate + Ammonium  (cytosol)
   Genes: WP_001237072.1 or BC82_RS21805

15. Glutamine-Fructose-6-Phosphate Transaminase, EC 2.6.1.16
   D-Fructose 6-phosphate + L-glutamine → D-Glucosamine 6-phosphate + L-glutamate  (cytosol)
   Genes: 1005401.3.4506.peg

16. Hexosaminidase, EC 3.2.1.52
   N,N-diacetylchitobiose + H2O ⇌ 2 N-acetyl-D-glucosamine  (cytosol)
   Genes: WP_000529292.1

17. UDPglucosamine 4-epimerase
   UDP-glucosamine ⇌ UDP-galactosamine  (cytosol)
   Genes: BC82_RS21385 or WP_001265443.1 or BC82_RS13105

18. Hexokinase (D-Glucosamine:ATP), EC 2.7.1.1, 2.7.1.8
   ATP + D-Glucosamine → ADP + D-Glucosamine 6-phosphate + H+  (cytosol)
   Genes: BC82_RS12165 or WP_001208146.1

Genes: BC82_RS01190, WP_000816471.1, BC82_RS07010, WP_000224714.1, WP_001301829.1, BC82_RS21810, WP_000271153.1, WP_000529292.1, WP_001301938.1, BC82_RS07020, BC82_RS07025, WP_000209030.1, WP_001302045.1, BC82_RS21385, WP_001265443.1, BC82_RS13105, WP_001237072.1, BC82_RS21805, 1005401.3.4506.peg, BC82_RS12165, WP_001208146.1, BC82_RS04095, WP_000006621.1, BC82_RS04100, BC82_RS24735, WP_000565963.1, BC82_RS07160, WP_000357265.1, 1005401.3.4507_5_4.peg